Pathway: Sulfur cycle - Corynebacterium pseudotuberculosis PAT10
KEGG pathway cpz01320
Organism: Corynebacterium pseudotuberculosis PAT10 (Prokaryotes > Bacteria > Actinomycetota > Corynebacterium)
Projected from a reference pathway through KEGG orthologs, so not all of it need apply to this organism.
Class: Pathway map

Sulfur is one of the six most common chemical elements CHNOPS that constitute living organisms. This map shows a biogeochemical cycle of sulfur compounds and how different microorganisms are responsible for chemical transformations under different environments including atmospheric, hydrospheric and lithospheric environments. Details of chemical reactions and responsible enzymes are shown in map00920 for Sulfur metabolism. Here chemical transformations are represented by KEGG modules, including sulfur reduction from elemental sulfur to hydrogen sulfide by sulfur-reducing bacteria and archaea, sulfide oxidation from hydrogen sulfide to elemental sulfur by sulfur-oxidizing phototrophs, sulfur oxidataion from thiosulfate to sulfate by sulfur-oxidizing chemotrophs, dissimilatory sulfate reduction by sulfate-reducing bacteria and archaea, and assimilatory sulfate reduction by both prokaryotes and eukaryotes excluding animals.

Reactions:
- Hydrogen sulfide => L-Cysteine. O-Acetyl-L-serine + Hydrogen sulfide <=> L-Cysteine + Acetate (R00897, EC 2.5.1.47). Catalysed by cysteine synthase: cysK (CpPAT10_1699).

Modules complete in this genome:
- Cysteine biosynthesis, serine => cysteine (M00021)
